AGORA2 Sarcina nov ERR1204023, a genome-scale metabolic model of Sarcina nov ERR1204023: subsystems with one or two reactions

- 5-Carboxy-2-oxohept-3-enedioate + H+ -> 2-Hydroxyhepta-2-4-dienedioate + CO2 in the cytosol. 5 carboxy 2 oxohept 3 enedioate decarboxylation (EC 4.1.1.68), encoded by ERR1204023.contigs.RAST.CDS.471.
- 2-Oxoglutarate + L-tyrosine <-> 3-(4-hydroxyphenyl)pyruvate + L-glutamate in the cytosol. Tyrosine Transaminase (EC 2.6.1.1, 2.6.1.5, 2.6.1.57, 2.6.1.9), encoded by ERR1204023.contigs.RAST.CDS.1825 or ERR1204023.contigs.RAST.CDS.2389 or ERR1204023.contigs.RAST.CDS.2517.
Subsystem: Tyrosine metabolism

- 2 Acetyl-CoA <-> Acetoacetyl-CoA + CoA in the cytosol. Acetyl Coenzyme A C-Acetyltransferase (EC 2.3.1.9), encoded by ERR1204023.contigs.RAST.CDS.1479 or ERR1204023.contigs.RAST.CDS.1479.
Subsystem: Tryptophan metabolism

- NG,NG-Dimethyl-L-arginine + H2O <-> L-citrulline + Dimethylamine in the cytosol. NG,NG-Dimethyl-L-arginine dimethylamidohydrolase (EC 3.5.3.18), encoded by ERR1204023.contigs.RAST.CDS.2412.
- H2O + Peptide-L-methionine + Oxidized thioredoxin <-> Peptide-L-methionine (R)-S-oxide + Reduced thioredoxin in the cytosol. Peptide-methionine thioredoxin-disulfide S-oxidoreductase, encoded by ERR1204023.contigs.RAST.CDS.594.
Subsystem: Others

- 3 Oxidized ferredoxin + 3 H2O + Hydrogen sulfide <-> 3 Reduced ferredoxin + 2 H+ + Sulfite in the cytosol. Sulfite reductase (ferredoxin) (EC 1.8.7.1), encoded by ERR1204023.contigs.RAST.CDS.1029.
- H+ + NADPH + Oxidized thioredoxin <-> NADP+ + Reduced thioredoxin in the cytosol. Thioredoxin reductase (EC 1.8.1.9), encoded by ERR1204023.contigs.RAST.CDS.2257 or ERR1204023.contigs.RAST.CDS.367.
Subsystem: Sulfur metabolism

- L-Glutamyl-tRNA(Glu) + H+ + NADPH -> L-Glutamate 1-semialdehyde + NADP+ + tRNA (Glu) in the cytosol. glutamyl-tRNA reductase (EC 1.2.1.70), encoded by ERR1204023.contigs.RAST.CDS.1774.
- ATP + L-glutamate + tRNA (Glu) -> AMP + L-Glutamyl-tRNA(Glu) + Diphosphate in the cytosol. Glutamyl-tRNA synthetase (EC 6.1.1.17), encoded by ERR1204023.contigs.RAST.CDS.2811.
Subsystem: tRNA Charging

- CO2 + H2O <-> H+ + Bicarbonate in the cytosol. Carboxylic Acid Dissociation (EC 4.2.1.1), encoded by ERR1204023.contigs.RAST.CDS.1210.
Subsystem: Miscellaneous

- H2O + L-Histidinol phosphate -> L-Histidinol + phosphate in the cytosol. histidinol-phosphatase (EC 3.1.3.15), encoded by ERR1204023.contigs.RAST.CDS.2872 or ERR1204023.contigs.RAST.CDS.2182.
- H2O + imidazole-4-acetaldehyde + NAD+ -> 2 H+ + imidazol-4-ylacetate + NADH in the cytosol. Imidazole Acetaldeyde Dehydrogenase (EC 1.2.1.3), encoded by ERR1204023.contigs.RAST.CDS.2301.
Subsystem: Histidine metabolism

- 2-Methylnaphthalene + Fumarate -> Naphthyl-2-methyl-succinic acid in the cytosol. Spore photoproduct lyase (EC 4.1.99.-), encoded by ERR1204023.contigs.RAST.CDS.284.
Subsystem: Naphthalene degradation

- H2O + Diphosphate -> H+ + 2 phosphate in the cytosol. Inorganic Diphosphatase (EC 3.6.1.1), encoded by ERR1204023.contigs.RAST.CDS.2537 or ERR1204023.contigs.RAST.CDS.2616.
Subsystem: Oxidative phosphorylation

- Isochorismate -> Pyruvate + Salicylic acid, o-Hydroxybenzoic acid in the cytosol. Isochorismate pyruvate-lyase (salicylate-forming) (EC 4.1.99.-), encoded by ERR1204023.contigs.RAST.CDS.284.
Subsystem: Biosynthesis of siderophore group nonribosomal peptides

- ATP + H2O + Selenide -> AMP + phosphate + Selenophosphate in the cytosol. Selenophosphate Synthase (EC 2.7.9.3), encoded by ERR1204023.contigs.RAST.CDS.2673.
Subsystem: Selenoamino acid metabolism

- 2 H+ + 2 superoxide -> Hydrogen peroxide + O2 in the cytosol. Superoxide Dismutase (EC 1.15.1.1), encoded by ERR1204023.contigs.RAST.CDS.170.
- Hydrogen peroxide + Reduced thioredoxin -> 2 H2O + Oxidized thioredoxin in the cytosol. hydrogen peroxide reductase (thioredoxin) (EC 1.11.1.7), encoded by ERR1204023.contigs.RAST.CDS.271 or ERR1204023.contigs.RAST.CDS.2256.
Subsystem: ROS detoxification

- ATP + D-glycerate -> 3-Phospho-D-glycerate + ADP + H+ in the cytosol. ATP:(R)-Glycerate 3-Phosphotransferase Ec:2.7.1.31, encoded by ERR1204023.contigs.RAST.CDS.2132.
Subsystem: Unassigned